One subsystem of SRR9206245.asm1 (Gibbons-Lab/2021_microbiome_course_data), a genome-scale metabolic model of an organism or community that the file does not name: 8 reactions and 2 genes.
The model file names no subsystems; reactions are grouped by the subsystem or pathway that their identifiers have in BiGG, VMH, KEGG or MetaCyc, so a group may be only a fragment of its pathway.

1. CHOLINE-SULFATASE-RXN, EC 3.1.6.6
   Choline sulfate + H2O => Choline + H+ + Sulfate  (cytosol)
   Genes: k141_29_17

2. Carnitine 3 dehydrogenase
   L-Carnitine + NAD+ => 3 dehydrocarnitine + H+ + NADH  (cytosol)

3. 3 oxoacid CoA transferase  Succinyl CoA dehydrocarnitine
   3 dehydrocarnitine + Succinyl-CoA => 3 dehydrocarnitine coenzyme A + Succinate  (cytosol)

4. Glycine betaine CoA C acetyltransferase
   CoA + 3 dehydrocarnitine coenzyme A <=> Acetyl-CoA + Glycine betaine coenzyme A  (cytosol)

5. Glycine betaine CoA thioesterase
   Glycine betaine coenzyme A + H2O => CoA + Glycine betaine + H+  (cytosol)

6. Glycine betaine demethylase
   Glycine betaine + H2O + O2 => N,N-Dimethylglycine + Formaldehyde + Hydrogen peroxide  (cytosol)

7. Dimethylglycine dehydrogenase
   N,N-Dimethylglycine + H2O + NAD+ <=> Formaldehyde + H+ + NADH + Sarcosine  (cytosol)

8. Sarcosine oxidase  tetrahydrofolate dependent
   O2 + Sarcosine + 5,6,7,8-Tetrahydrofolate => Glycine + Hydrogen peroxide + 5,10-Methylenetetrahydrofolate  (cytosol)
   Genes: k141_33_5

Subsystem: Alternate Carbon and Nitrogen source, Amines and Polyamines Metabolism